Transport, periplasmatic in Escherichia coli KTE26 (part 3 of 6)
Subsystem of AGORA2 Escherichia coli KTE26, a genome-scale metabolic model of Escherichia coli KTE26, version 2.01. It holds 1155 reactions.

- cerivastatin-M1-glucuronide [periplasm] + H+ [periplasm] -> cerivastatin-M1-glucuronide [cytosol] + H+ [cytosol]. Glucuronate transport in via proton symport cerivastatin-M1-glucuronide, periplasmatic, no gene assigned.
- cerivastatin-M23-glucuronide [extracellular space] <-> cerivastatin-M23-glucuronide [periplasm]. cerivastatin-M23-glucuronide diffusion extracellular to periplasm, no gene assigned.
- cerivastatin-M23-glucuronide [periplasm] + H+ [periplasm] -> cerivastatin-M23-glucuronide [cytosol] + H+ [cytosol]. Glucuronate transport in via proton symport cerivastatin-M23-glucuronide, periplasmatic, no gene assigned.
- Cyanate [extracellular space] <-> Cyanate [periplasm]. Cyanate diffusion extracellular to periplasm, no gene assigned.
- Cyanate [periplasm] + H+ [periplasm] -> Cyanate [cytosol] + H+ [cytosol]. Cyanate transport via proton symport, periplasmatic, no gene assigned.
- Cytidine [extracellular space] <-> Cytidine [periplasm]. Cytidine diffusion extracellular to periplasm, no gene assigned.
- Cytidine [periplasm] + H+ [periplasm] -> Cytidine [cytosol] + H+ [cytosol]. cytidine transport in via proton symport, periplasmatic, no gene assigned.
- Cytidine [periplasm] + Sodium [periplasm] -> Cytidine [cytosol] + Sodium [cytosol]. Cytidine Transport in via Sodium Symport, periplasmatic, no gene assigned.
- Clonazepam [extracellular space] <-> Clonazepam [periplasm]. Clonazepam diffusion extracellular to periplasm, no gene assigned.
- Deaminated Amiodarone Glucuronide (M14) [extracellular space] <-> Deaminated Amiodarone Glucuronide (M14) [periplasm]. Deaminated Amiodarone Glucuronide (M14) diffusion extracellular to periplasm, no gene assigned.
- Deaminated Amiodarone Glucuronide (M14) [periplasm] + H+ [periplasm] -> Deaminated Amiodarone Glucuronide (M14) [cytosol] + H+ [cytosol]. Glucuronate transport in via proton symport Deaminated Amiodarone Glucuronide (M14), periplasmatic, no gene assigned.
- Deaminated Amiodarone (M5) [cytosol] -> Deaminated Amiodarone (M5) [periplasm]. beta-glucuronidase reaction product export Deaminated Amiodarone (M5), periplasmatic, no gene assigned.
- Deaminated Amiodarone (M5) [extracellular space] <-> Deaminated Amiodarone (M5) [periplasm]. Deaminated Amiodarone (M5) diffusion extracellular to periplasm, no gene assigned.
- 2-deoxyadenosine [extracellular space] <-> 2-deoxyadenosine [periplasm]. 2-deoxyadenosine diffusion extracellular to periplasm, no gene assigned.
- 2-deoxyadenosine [periplasm] + H+ [periplasm] <-> 2-deoxyadenosine [cytosol] + H+ [cytosol]. deoxyadenosine transport in via proton symport reversible, periplasmatic, no gene assigned.
- Diclofenac Acyl Glucuronide [extracellular space] <-> Diclofenac Acyl Glucuronide [periplasm]. Diclofenac Acyl Glucuronide diffusion extracellular to periplasm, no gene assigned.
- Diclofenac Acyl Glucuronide [periplasm] + H+ [periplasm] -> Diclofenac Acyl Glucuronide [cytosol] + H+ [cytosol]. Glucuronate transport in via proton symport Diclofenac Acyl Glucuronide, periplasmatic, no gene assigned.
- Diclofenac [cytosol] -> Diclofenac [periplasm]. beta-glucuronidase reaction product export Diclofenac, periplasmatic, no gene assigned.
- Diclofenac [extracellular space] <-> Diclofenac [periplasm]. Diclofenac diffusion extracellular to periplasm, no gene assigned.
- deoxycholic acid [extracellular space] <-> deoxycholic acid [periplasm]. deoxycholic acid diffusion extracellular to periplasm, no gene assigned.
- Deoxycytidine [extracellular space] <-> Deoxycytidine [periplasm]. Deoxycytidine diffusion extracellular to periplasm, no gene assigned.
- Deoxycytidine [periplasm] + H+ [periplasm] <-> Deoxycytidine [cytosol] + H+ [cytosol]. deoxycytidine transport in via proton symport reversible, periplasmatic, no gene assigned.
- Di-N-Desethylamiodarone Glucuronide Conjugate (DDEA_Glc) [extracellular space] <-> Di-N-Desethylamiodarone Glucuronide Conjugate (DDEA_Glc) [periplasm]. Di-N-Desethylamiodarone Glucuronide Conjugate (DDEA_Glc)  diffusion extracellular to periplasm, no gene assigned.
- Di-N-Desethylamiodarone Glucuronide Conjugate (DDEA_Glc) [periplasm] + H+ [periplasm] -> Di-N-Desethylamiodarone Glucuronide Conjugate (DDEA_Glc) [cytosol] + H+ [cytosol]. Glucuronate transport in via proton symport Di-N-Desethylamiodarone Glucuronide Conjugate (DDEA_Glc), periplasmatic, no gene assigned.
- Di-N-Desethylamiodarone (DDEA) [cytosol] -> Di-N-Desethylamiodarone (DDEA) [periplasm]. beta-glucuronidase reaction product export Di-N-Desethylamiodarone (DDEA), periplasmatic, no gene assigned.
- Di-N-Desethylamiodarone (DDEA) [extracellular space] <-> Di-N-Desethylamiodarone (DDEA) [periplasm]. Di-N-Desethylamiodarone (DDEA)  diffusion extracellular to periplasm, no gene assigned.
- Desmethylastemozole Glucuronide [extracellular space] <-> Desmethylastemozole Glucuronide [periplasm]. Desmethylastemozole Glucuronide diffusion extracellular to periplasm, no gene assigned.
- Desmethylastemozole Glucuronide [periplasm] + H+ [periplasm] -> Desmethylastemozole Glucuronide [cytosol] + H+ [cytosol]. Glucuronate transport in via proton symport Desmethylastemozole Glucuronide, periplasmatic, no gene assigned.
- Desmethylastemizole [cytosol] -> Desmethylastemizole [periplasm]. beta-glucuronidase reaction product export Desmethylastemizole, periplasmatic, no gene assigned.
- Desmethylastemizole [extracellular space] <-> Desmethylastemizole [periplasm]. Desmethylastemizole diffusion extracellular to periplasm, no gene assigned.
- Gemcitabine [extracellular space] <-> Gemcitabine [periplasm]. Gemcitabine diffusion extracellular to periplasm, no gene assigned.
- Gemcitabine + H2O + H+ -> 2,2-Difluorodeoxyuridine + Ammonium in the periplasm. Cytidine Deaminase (Gemcitabine), periplasmatic, no gene assigned.
- 2,2-Difluorodeoxyuridine [extracellular space] <-> 2,2-Difluorodeoxyuridine [periplasm]. 2,2-Difluorodeoxyuridine diffusion extracellular to periplasm, no gene assigned.
- glycochenodeoxycholate [extracellular space] <-> glycochenodeoxycholate [periplasm]. glycochenodeoxycholate diffusion extracellular to periplasm, no gene assigned.
- Deoxyguanosine [extracellular space] <-> Deoxyguanosine [periplasm]. Deoxyguanosine diffusion extracellular to periplasm, no gene assigned.
- Deoxyguanosine [periplasm] + H+ [periplasm] -> Deoxyguanosine [cytosol] + H+ [cytosol]. deoxyguanosine transport in via proton symport, periplasmatic, no gene assigned.
- 5,6-Dihydro-5-fluorouracil [extracellular space] <-> 5,6-Dihydro-5-fluorouracil [periplasm]. 5,6-Dihydro-5-fluorouracil diffusion extracellular to periplasm, no gene assigned.
- 5,6-Dihydro-5-fluorouracil [periplasm] <-> 5,6-Dihydro-5-fluorouracil [cytosol]. 5,6-Dihydro 5-Fluoro Uracil Transport via Faciliated Diffusion, periplasmatic, no gene assigned.
- 2,3-dihydroxicinnamic acid [extracellular space] <-> 2,3-dihydroxicinnamic acid [periplasm]. 2,3-dihydroxicinnamic acid diffusion extracellular to periplasm, no gene assigned.
- 2,3-dihydroxicinnamic acid [periplasm] + H+ [periplasm] <-> 2,3-dihydroxicinnamic acid [cytosol] + H+ [cytosol]. 2,3-dihydroxicinnamic acid transport in via proton symport reversible, periplasmatic, no gene assigned.
- 3-(2,3-Dihydroxyphenyl)propanoate [extracellular space] <-> 3-(2,3-Dihydroxyphenyl)propanoate [periplasm]. 3-(2,3-Dihydroxyphenyl)propanoate diffusion extracellular to periplasm, no gene assigned.
- 3-(2,3-Dihydroxyphenyl)propanoate [periplasm] + H+ [periplasm] <-> 3-(2,3-Dihydroxyphenyl)propanoate [cytosol] + H+ [cytosol]. 3-(2,3-Dihydroxyphenyl)propanoate transport in via proton symport reversible, periplasmatic, no gene assigned.
- Digoxin 16-Glucuronide [extracellular space] <-> Digoxin 16-Glucuronide [periplasm]. Digoxin 16-Glucuronide diffusion extracellular to periplasm, no gene assigned.
- Digoxin 16-Glucuronide [periplasm] + H+ [periplasm] -> Digoxin 16-Glucuronide [cytosol] + H+ [cytosol]. Glucuronate transport in via proton symport Digoxin 16-Glucuronide, periplasmatic, no gene assigned.
- Digoxin [cytosol] -> Digoxin [periplasm]. beta-glucuronidase reaction product export Digoxin, periplasmatic, no gene assigned.
- Digoxin [extracellular space] <-> Digoxin [periplasm]. Digoxin diffusion extracellular to periplasm, no gene assigned.
- Deoxyinosine [extracellular space] <-> Deoxyinosine [periplasm]. Deoxyinosine diffusion extracellular to periplasm, no gene assigned.
- Deoxyinosine [periplasm] + H+ [periplasm] -> Deoxyinosine [cytosol] + H+ [cytosol]. deoxyinosine transport in via proton symport, periplasmatic, no gene assigned.
- Deleobuvir Glucuronide [extracellular space] <-> Deleobuvir Glucuronide [periplasm]. Deleobuvir Glucuronide diffusion extracellular to periplasm, no gene assigned.
- Deleobuvir Glucuronide [periplasm] + H+ [periplasm] -> Deleobuvir Glucuronide [cytosol] + H+ [cytosol]. Glucuronate transport in via proton symport Deleobuvir Glucuronide, periplasmatic, no gene assigned.
- Deleobuvir [cytosol] -> Deleobuvir [periplasm]. beta-glucuronidase reaction product export Deleobuvir, periplasmatic, no gene assigned.
- Deleobuvir [extracellular space] <-> Deleobuvir [periplasm]. Deleobuvir diffusion extracellular to periplasm, no gene assigned.
- Dimethylamine [extracellular space] <-> Dimethylamine [periplasm]. Dimethylamine diffusion extracellular to periplasm, no gene assigned.
- Dimethylamine [periplasm] + H+ [periplasm] <-> Dimethylamine [cytosol] + H+ [cytosol]. Dimethylamine transport via proton symport, reversible, periplasmatic, no gene assigned.
- Dimethyl sulfoxide [extracellular space] <-> Dimethyl sulfoxide [periplasm]. Dimethyl sulfoxide diffusion extracellular to periplasm, no gene assigned.
- Dimethyl sulfide [extracellular space] <-> Dimethyl sulfide [periplasm]. Dimethyl sulfide diffusion extracellular to periplasm, no gene assigned.
- 5-O-Desmethyl Donepezil [cytosol] -> 5-O-Desmethyl Donepezil [periplasm]. beta-glucuronidase reaction product export 5-O-Desmethyl Donepezil, periplasmatic, no gene assigned.
- 5-O-Desmethyl Donepezil [extracellular space] <-> 5-O-Desmethyl Donepezil [periplasm]. 5-O-Desmethyl Donepezil diffusion extracellular to periplasm, no gene assigned.
- 6-O-Desmethyldonepezil [cytosol] -> 6-O-Desmethyldonepezil [periplasm]. beta-glucuronidase reaction product export 6-O-Desmethyldonepezil, periplasmatic, no gene assigned.
- 6-O-Desmethyldonepezil [extracellular space] <-> 6-O-Desmethyldonepezil [periplasm]. 6-O-Desmethyldonepezil diffusion extracellular to periplasm, no gene assigned.
- Donepezil Metabolite M11 [extracellular space] <-> Donepezil Metabolite M11 [periplasm]. Donepezil Metabolite M11 diffusion extracellular to periplasm, no gene assigned.
- Donepezil Metabolite M11 [periplasm] + H+ [periplasm] -> Donepezil Metabolite M11 [cytosol] + H+ [cytosol]. Glucuronate transport in via proton symport Donepezil Metabolite M11, periplasmatic, no gene assigned.
- Donepezil Metabolite M12 [extracellular space] <-> Donepezil Metabolite M12 [periplasm]. Donepezil Metabolite M12 diffusion extracellular to periplasm, no gene assigned.
- Donepezil Metabolite M12 [periplasm] + H+ [periplasm] -> Donepezil Metabolite M12 [cytosol] + H+ [cytosol]. Glucuronate transport in via proton symport Donepezil Metabolite M12, periplasmatic, no gene assigned.
- Donepezil Metabolite M13 [extracellular space] <-> Donepezil Metabolite M13 [periplasm]. Donepezil Metabolite M13 diffusion extracellular to periplasm, no gene assigned.
- Donepezil Metabolite M13 [periplasm] + H+ [periplasm] -> Donepezil Metabolite M13 [cytosol] + H+ [cytosol]. Glucuronate transport in via proton symport Donepezil Metabolite M13, periplasmatic, no gene assigned.
- Donepezil Metabolite M14 [extracellular space] <-> Donepezil Metabolite M14 [periplasm]. Donepezil Metabolite M14 diffusion extracellular to periplasm, no gene assigned.
- Donepezil Metabolite M14 [periplasm] + H+ [periplasm] -> Donepezil Metabolite M14 [cytosol] + H+ [cytosol]. Glucuronate transport in via proton symport Donepezil Metabolite M14, periplasmatic, no gene assigned.
- Donepezil Metabolite M9 [cytosol] -> Donepezil Metabolite M9 [periplasm]. beta-glucuronidase reaction product export Donepezil Metabolite M9, periplasmatic, no gene assigned.
- Donepezil Metabolite M9 [extracellular space] <-> Donepezil Metabolite M9 [periplasm]. Donepezil Metabolite M9 diffusion extracellular to periplasm, no gene assigned.
- Etravarine Dihydroxylated Glucuronide [extracellular space] <-> Etravarine Dihydroxylated Glucuronide [periplasm]. Etravarine Dihydroxylated Glucuronide diffusion extracellular to periplasm, no gene assigned.
- Etravarine Dihydroxylated Glucuronide [periplasm] + H+ [periplasm] -> Etravarine Dihydroxylated Glucuronide [cytosol] + H+ [cytosol]. Glucuronate transport in via proton symport Etravarine Dihydroxylated Glucuronide, periplasmatic, no gene assigned.
- Etravarine Dihydroxylated (M4, M5, M6) [cytosol] -> Etravarine Dihydroxylated (M4, M5, M6) [periplasm]. beta-glucuronidase reaction product export Etravarine Dihydroxylated (M4  M5  M6), periplasmatic, no gene assigned.
- Etravarine Dihydroxylated (M4, M5, M6) [extracellular space] <-> Etravarine Dihydroxylated (M4, M5, M6) [periplasm]. Etravarine Dihydroxylated (M4, M5, M6) diffusion extracellular to periplasm, no gene assigned.
- Dihydroxyvoriconazole Glucuronide [extracellular space] <-> Dihydroxyvoriconazole Glucuronide [periplasm]. Dihydroxyvoriconazole Glucuronide diffusion extracellular to periplasm, no gene assigned.
- Dihydroxyvoriconazole Glucuronide [periplasm] + H+ [periplasm] -> Dihydroxyvoriconazole Glucuronide [cytosol] + H+ [cytosol]. Glucuronate transport in via proton symport Dihydroxyvoriconazole Glucuronide, periplasmatic, no gene assigned.
- Dihydroxyvoriconazole [cytosol] -> Dihydroxyvoriconazole [periplasm]. beta-glucuronidase reaction product export Dihydroxyvoriconazole, periplasmatic, no gene assigned.
- Dihydroxyvoriconazole [extracellular space] <-> Dihydroxyvoriconazole [periplasm]. Dihydroxyvoriconazole diffusion extracellular to periplasm, no gene assigned.
- 2-deoxy-D-ribose [extracellular space] <-> 2-deoxy-D-ribose [periplasm]. 2-deoxy-D-ribose diffusion extracellular to periplasm, no gene assigned.
- ATP [cytosol] + 2-deoxy-D-ribose [periplasm] + H2O [cytosol] -> ADP [cytosol] + 2-deoxy-D-ribose [cytosol] + H+ [cytosol] + phosphate [cytosol]. Deoxyribose transport via ABC system, periplasmatic, no gene assigned.
- Deoxyuridine [extracellular space] <-> Deoxyuridine [periplasm]. Deoxyuridine diffusion extracellular to periplasm, no gene assigned.
- Deoxyuridine [periplasm] + H+ [periplasm] -> Deoxyuridine [cytosol] + H+ [cytosol]. deoxyuridine transport in via proton symport, periplasmatic, no gene assigned.
- Dextrorphan O-Glucuronide [extracellular space] <-> Dextrorphan O-Glucuronide [periplasm]. Dextrorphan O-Glucuronide diffusion extracellular to periplasm, no gene assigned.
- Dextrorphan O-Glucuronide [periplasm] + H+ [periplasm] -> Dextrorphan O-Glucuronide [cytosol] + H+ [cytosol]. Glucuronate transport in via proton symport Dextrorphan O-Glucuronide, periplasmatic, no gene assigned.
- Dextrorphan [cytosol] -> Dextrorphan [periplasm]. beta-glucuronidase reaction product export Dextrorphan, periplasmatic, no gene assigned.
- Dextrorphan [extracellular space] <-> Dextrorphan [periplasm]. Dextrorphan diffusion extracellular to periplasm, no gene assigned.
- Efavirenz Glucuronide [extracellular space] <-> Efavirenz Glucuronide [periplasm]. Efavirenz Glucuronide diffusion extracellular to periplasm, no gene assigned.
- Efavirenz Glucuronide [periplasm] + H+ [periplasm] -> Efavirenz Glucuronide [cytosol] + H+ [cytosol]. Glucuronate transport in via proton symport Efavirenz Glucuronide, periplasmatic, no gene assigned.
- Efavirenz [cytosol] -> Efavirenz [periplasm]. beta-glucuronidase reaction product export Efavirenz, periplasmatic, no gene assigned.
- Efavirenz [extracellular space] <-> Efavirenz [periplasm]. Efavirenz diffusion extracellular to periplasm, no gene assigned.
- Eltrombopag Glucuronide (M2) [extracellular space] <-> Eltrombopag Glucuronide (M2) [periplasm]. Eltrombopag Glucuronide (M2) diffusion extracellular to periplasm, no gene assigned.
- Eltrombopag Glucuronide (M2) [periplasm] + H+ [periplasm] -> Eltrombopag Glucuronide (M2) [cytosol] + H+ [cytosol]. Glucuronate transport in via proton symport Eltrombopag Glucuronide (M2), periplasmatic, no gene assigned.
- Eltrombopag M3 (Glucuronide Conjugate) [extracellular space] <-> Eltrombopag M3 (Glucuronide Conjugate) [periplasm]. Eltrombopag M3 (Glucuronide Conjugate) diffusion extracellular to periplasm, no gene assigned.
- Eltrombopag M3 (Glucuronide Conjugate) [periplasm] + H+ [periplasm] -> Eltrombopag M3 (Glucuronide Conjugate) [cytosol] + H+ [cytosol]. Glucuronate transport in via proton symport Eltrombopag M3 (Glucuronide Conjugate), periplasmatic, no gene assigned.
- Eltrombopag M4 (Glucuronide Conjugate) [extracellular space] <-> Eltrombopag M4 (Glucuronide Conjugate) [periplasm]. Eltrombopag M4 (Glucuronide Conjugate) diffusion extracellular to periplasm, no gene assigned.
- Eltrombopag M4 (Glucuronide Conjugate) [periplasm] + H+ [periplasm] -> Eltrombopag M4 (Glucuronide Conjugate) [cytosol] + H+ [cytosol]. Glucuronate transport in via proton symport Eltrombopag M4 (Glucuronide Conjugate), periplasmatic, no gene assigned.
- Eltrombopag [cytosol] -> Eltrombopag [periplasm]. beta-glucuronidase reaction product export Eltrombopag, periplasmatic, no gene assigned.
- Eltrombopag [extracellular space] <-> Eltrombopag [periplasm]. Eltrombopag diffusion extracellular to periplasm, no gene assigned.
- 17beta-estradiol 3-glucosiduronic acid [extracellular space] <-> 17beta-estradiol 3-glucosiduronic acid [periplasm]. 17beta-estradiol 3-glucosiduronic acid diffusion extracellular to periplasm, no gene assigned.
- 17beta-estradiol 3-glucosiduronic acid [periplasm] + H+ [periplasm] -> 17beta-estradiol 3-glucosiduronic acid [cytosol] + H+ [cytosol]. Glucuronate transport in via proton symport estradiol-17-glucuronide, periplasmatic, no gene assigned.
- Estradiol c [cytosol] -> Estradiol c [periplasm]. beta-glucuronidase reaction product export estradiol, periplasmatic, no gene assigned.
- Estradiol c [extracellular space] <-> Estradiol c [periplasm]. estradiol diffusion extracellular to periplasm, no gene assigned.
- 16-Glucuronide-estriol [extracellular space] <-> 16-Glucuronide-estriol [periplasm]. 16-Glucuronide-estriol diffusion extracellular to periplasm, no gene assigned.
- 16-Glucuronide-estriol [periplasm] + H+ [periplasm] -> 16-Glucuronide-estriol [cytosol] + H+ [cytosol]. Glucuronate transport in via proton symport estriol-16-glucuronide, periplasmatic, no gene assigned.
- Estriol c [cytosol] -> Estriol c [periplasm]. beta-glucuronidase reaction product export estriol, periplasmatic, no gene assigned.
- Estriol c [extracellular space] <-> Estriol c [periplasm]. estriol diffusion extracellular to periplasm, no gene assigned.
- estrone 3-glucosiduronic acid [extracellular space] <-> estrone 3-glucosiduronic acid [periplasm]. estrone 3-glucosiduronic acid diffusion extracellular to periplasm, no gene assigned.
- estrone 3-glucosiduronic acid [periplasm] + H+ [periplasm] -> estrone 3-glucosiduronic acid [cytosol] + H+ [cytosol]. Glucuronate transport in via proton symport Estrone-3-glucuronide, periplasmatic, no gene assigned.
- Estrone cytosol [extracellular space] <-> Estrone cytosol [periplasm]. estrone diffusion extracellular to periplasm, no gene assigned.
- Estrone cytosol [cytosol] -> Estrone cytosol [periplasm]. beta-glucuronidase reaction product export estrone, periplasmatic, no gene assigned.
- Ethanolamine [extracellular space] <-> Ethanolamine [periplasm]. etha[c] diffusion extracellular to periplasm, no gene assigned.
- Ethanolamine [periplasm] + H+ [periplasm] -> Ethanolamine [cytosol] + H+ [cytosol]. Ethanolamine transport in via proton symport, periplasmatic, no gene assigned.
- ethanesulfonate [extracellular space] <-> ethanesulfonate [periplasm]. ethanesulfonate diffusion extracellular to periplasm, no gene assigned.
- ATP [cytosol] + ethanesulfonate [periplasm] + H2O [cytosol] -> ADP [cytosol] + ethanesulfonate [cytosol] + H+ [cytosol] + phosphate [cytosol]. ethanesulfonate transport via ABC system, periplasmatic, no gene assigned.
- Ethanol [extracellular space] <-> Ethanol [periplasm]. ethanol diffusion extracellular to periplasm, no gene assigned.
- Ethanol [periplasm] + H+ [periplasm] <-> Ethanol [cytosol] + H+ [cytosol]. ethanol reversible transport via proton symport, periplasmatic, no gene assigned.
- Ezetimibe Glucuronide [extracellular space] <-> Ezetimibe Glucuronide [periplasm]. Ezetimibe Glucuronide diffusion extracellular to periplasm, no gene assigned.
- Ezetimibe Glucuronide [periplasm] + H+ [periplasm] -> Ezetimibe Glucuronide [cytosol] + H+ [cytosol]. Glucuronate transport in via proton symport Ezetimibe Glucuronide, periplasmatic, no gene assigned.
- Ezetimibe [cytosol] -> Ezetimibe [periplasm]. beta-glucuronidase reaction product export Ezetimibe, periplasmatic, no gene assigned.
- Ezetimibe [extracellular space] <-> Ezetimibe [periplasm]. Ezetimibe diffusion extracellular to periplasm, no gene assigned.
- formaldehyde [extracellular space] <-> formaldehyde [periplasm]. formaldehyde diffusion extracellular to periplasm, no gene assigned.
- formaldehyde [periplasm] <-> formaldehyde [cytosol]. Free Diffusion, periplasmatic, no gene assigned.
- 5-Fluorocytosine [extracellular space] <-> 5-Fluorocytosine [periplasm]. 5-Fluorocytosine diffusion extracellular to periplasm, no gene assigned.
- 5-Fluorocytosine [periplasm] <-> 5-Fluorocytosine [cytosol]. 5-fluorocytosine transport via Faciliated Diffusion, periplasmatic, no gene assigned.
- Fe2+ [extracellular space] <-> Fe2+ [periplasm]. Fe2+ diffusion extracellular to periplasm, no gene assigned.
- ATP [cytosol] + Fe2+ [periplasm] + H2O [cytosol] -> ADP [cytosol] + Fe2+ [cytosol] + H+ [cytosol] + phosphate [cytosol]. iron (II) transport via ABC system, periplasmatic, no gene assigned.
- Fe3+ [extracellular space] <-> Fe3+ [periplasm]. Fe3+ diffusion extracellular to periplasm, no gene assigned.
- ATP [cytosol] + Fe3+ [periplasm] + H2O [cytosol] -> ADP [cytosol] + Fe3+ [cytosol] + H+ [cytosol] + phosphate [cytosol]. iron (III) transport via ABC system, periplasmatic (EC 3.6.3.30), no gene assigned.
- Fe3+ [periplasm] -> Fe3+ [cytosol]. iron III transport, periplasmatic, no gene assigned.
- Ferrichrome [extracellular space] <-> Ferrichrome [periplasm]. Ferrichrome diffusion extracellular to periplasm, no gene assigned.
- ATP [cytosol] + Ferrichrome [periplasm] + H2O [cytosol] -> ADP [cytosol] + Ferrichrome [cytosol] + H+ [cytosol] + phosphate [cytosol]. Ferrichrome transport via ABC module, periplasmatic (EC 3.6.3.34), no gene assigned.
- Folate [cytosol] -> Folate [periplasm]. Folate secretion, periplasmatic, no gene assigned.
- Folate [extracellular space] <-> Folate [periplasm]. Folate diffusion extracellular to periplasm, no gene assigned.
- Formate [extracellular space] <-> Formate [periplasm]. Formate diffusion extracellular to periplasm, no gene assigned.
- Formate [periplasm] + H+ [periplasm] <-> Formate [cytosol] + H+ [cytosol]. formate transport in via proton symport, periplasmatic, no gene assigned.
- D-Fructuronate [extracellular space] <-> D-Fructuronate [periplasm]. D-Fructuronate diffusion extracellular to periplasm, no gene assigned.
- D-Fructuronate [periplasm] + H+ [periplasm] <-> D-Fructuronate [cytosol] + H+ [cytosol]. D-fructuronate transport via proton symport, reversible, periplasmatic, no gene assigned.
- D-Fructose [extracellular space] <-> D-Fructose [periplasm]. D-Fructose diffusion extracellular to periplasm, no gene assigned.
- D-Fructose [periplasm] + Phosphoenolpyruvate [cytosol] -> D-Fructose 1-phosphate [cytosol] + Pyruvate [cytosol]. D-fructose transport via PEP:Pyr PTS, periplasmatic, no gene assigned.
- L-Fucose 1-phosphate [extracellular space] <-> L-Fucose 1-phosphate [periplasm]. L-Fucose 1-phosphate diffusion extracellular to periplasm, no gene assigned.
- L-Fucose 1-phosphate [periplasm] + 2 phosphate [cytosol] <-> L-Fucose 1-phosphate [cytosol] + 2 phosphate [periplasm]. Fucose 1-phosphate transport via phosphate antiport, periplasmatic, no gene assigned.
- Fumarate [extracellular space] <-> Fumarate [periplasm]. Fumarate diffusion extracellular to periplasm, no gene assigned.
- Fumarate [periplasm] + 2 H+ [periplasm] -> Fumarate [cytosol] + 2 H+ [cytosol]. Fumarate transport via proton symport (2 H), periplasmatic, no gene assigned.
- Fumarate [cytosol] <-> Fumarate [periplasm]. Fumarate transport via diffusion, periplasmatic, no gene assigned.
- Fumarate [periplasm] + H+ [periplasm] -> Fumarate [cytosol] + H+ [cytosol]. fumarate irreversible transport via symport, periplasmatic, no gene assigned.
- fluvstatin-glucuronide [extracellular space] <-> fluvstatin-glucuronide [periplasm]. fluvstatin-glucuronide diffusion extracellular to periplasm, no gene assigned.
- fluvstatin-glucuronide [periplasm] + H+ [periplasm] -> fluvstatin-glucuronide [cytosol] + H+ [cytosol]. Glucuronate transport in via proton symport fluvstatin-glucuronide, periplasmatic, no gene assigned.
- des-isopropyl-dihydro-fluvastatin-tetranor-glucuronide [extracellular space] <-> des-isopropyl-dihydro-fluvastatin-tetranor-glucuronide [periplasm]. des-isopropyl-dihydro-fluvastatin-tetranor-glucuronide diffusion extracellular to periplasm, no gene assigned.
- des-isopropyl-dihydro-fluvastatin-tetranor-glucuronide [periplasm] + H+ [periplasm] -> des-isopropyl-dihydro-fluvastatin-tetranor-glucuronide [cytosol] + H+ [cytosol]. Glucuronate transport in via proton symport des-isopropyl-dihydro-fluvastatin-tetranor-glucuronide, periplasmatic, no gene assigned.
- des-isopropyl-dihydro-fluvastatin-tetranor [cytosol] -> des-isopropyl-dihydro-fluvastatin-tetranor [periplasm]. beta-glucuronidase reaction product export des-isopropyl-dihydro-fluvastatin-tetranor, periplasmatic, no gene assigned.
- des-isopropyl-dihydro-fluvastatin-tetranor [extracellular space] <-> des-isopropyl-dihydro-fluvastatin-tetranor [periplasm]. des-isopropyl-dihydro-fluvastatin-tetranor diffusion extracellular to periplasm, no gene assigned.
- fluvastatin [cytosol] -> fluvastatin [periplasm]. beta-glucuronidase reaction product export fluvastatin, periplasmatic, no gene assigned.
- fluvastatin [extracellular space] <-> fluvastatin [periplasm]. fluvastatin diffusion extracellular to periplasm, no gene assigned.
- D-Glucose 6-phosphate [extracellular space] <-> D-Glucose 6-phosphate [periplasm]. D-Glucose 6-phosphate diffusion extracellular to periplasm, no gene assigned.
- D-Glucose 6-phosphate [periplasm] + 2 phosphate [cytosol] -> D-Glucose 6-phosphate [cytosol] + 2 phosphate [periplasm]. Glucose-6-phosphate transport via phosphate antiport, periplasmatic, no gene assigned.
- D-Galactonate [extracellular space] <-> D-Galactonate [periplasm]. D-Galactonate diffusion extracellular to periplasm, no gene assigned.
- D-Galactonate [periplasm] + H+ [periplasm] <-> D-Galactonate [cytosol] + H+ [cytosol]. D-galactonate transport via proton symport, reversible, periplasmatic, no gene assigned.
- D-Galactarate [extracellular space] <-> D-Galactarate [periplasm]. D-Galactarate diffusion extracellular to periplasm, no gene assigned.
- D-Galactarate [periplasm] + H+ [periplasm] <-> D-Galactarate [cytosol] + H+ [cytosol]. galactarate transport in via proton symport, periplasmatic, no gene assigned.
- galactitol [extracellular space] <-> galactitol [periplasm]. galactitol diffusion extracellular to periplasm, no gene assigned.
- galactitol [periplasm] + Phosphoenolpyruvate [cytosol] -> Galactitol 1-phosphate [cytosol] + Pyruvate [cytosol]. Galactitol transport via PEP:Pyr PTS, periplasmatic, no gene assigned.
- D-Galacturonate [cytosol] + H+ [cytosol] <-> D-Galacturonate [periplasm] + H+ [periplasm]. galacturonate transport in via proton symport, periplasmatic, no gene assigned.
- D-Galacturonate [extracellular space] <-> D-Galacturonate [periplasm]. D-Galacturonate diffusion extracellular to periplasm, no gene assigned.
- D-Galactose [extracellular space] <-> D-Galactose [periplasm]. D-Galactose diffusion extracellular to periplasm, no gene assigned.
- ATP [cytosol] + D-Galactose [periplasm] + H2O [cytosol] -> ADP [cytosol] + D-Galactose [cytosol] + H+ [cytosol] + phosphate [cytosol]. D-galactose transport via ABC system, periplasmatic (EC 3.6.3.17), no gene assigned.
- D-Galactose [periplasm] <-> D-Galactose [cytosol]. Galactose Transport (Uniport), periplasmatic, no gene assigned.
- D-Galactose [periplasm] + 2 H+ [periplasm] -> D-Galactose [cytosol] + 2 H+ [cytosol]. D-Galactose Transport via Proton Symport, periplasmatic, no gene assigned.
- D-Glucosamine [extracellular space] <-> D-Glucosamine [periplasm]. D-Glucosamine diffusion extracellular to periplasm, no gene assigned.
- D-Glucosamine [periplasm] + Phosphoenolpyruvate [cytosol] -> D-Glucosamine 6-phosphate [cytosol] + Pyruvate [cytosol]. D-glucosamine transport via PEP:Pyr PTS, periplasmatic, no gene assigned.
- gamma-butyrobetaine [cytosol] -> gamma-butyrobetaine [periplasm]. gamma-butyrobetaine transport, periplasmatic, no gene assigned.
- glycocholate [extracellular space] <-> glycocholate [periplasm]. Glycocholate diffusion extracellular to periplasm, no gene assigned.
- glucuronide-conjugate of 3-methoxy-acetaminophen [extracellular space] <-> glucuronide-conjugate of 3-methoxy-acetaminophen [periplasm]. glucuronide-conjugate of 3-methoxy-acetaminophen diffusion extracellular to periplasm, no gene assigned.
- glucuronide-conjugate of 3-methoxy-acetaminophen [periplasm] + H+ [periplasm] -> glucuronide-conjugate of 3-methoxy-acetaminophen [cytosol] + H+ [cytosol]. Glucuronate transport in via proton symport glucuronide-conjugate of 3-methoxy-acetaminophen, periplasmatic, no gene assigned.
- D-gluconate [extracellular space] <-> D-gluconate [periplasm]. D-gluconate diffusion extracellular to periplasm, no gene assigned.
- D-gluconate [periplasm] + H+ [periplasm] <-> D-gluconate [cytosol] + H+ [cytosol]. D-gluconate transport via proton symport, reversible, periplasmatic, no gene assigned.
- D-glucarate(2-) [extracellular space] <-> D-glucarate(2-) [periplasm]. D-glucarate(2-) diffusion extracellular to periplasm, no gene assigned.
- D-glucarate(2-) [periplasm] + H+ [periplasm] <-> D-glucarate(2-) [cytosol] + H+ [cytosol]. glucarate transport in via proton symport, periplasmatic, no gene assigned.
- D-glucuronate [extracellular space] <-> D-glucuronate [periplasm]. D-glucuronate diffusion extracellular to periplasm, no gene assigned.
- D-glucuronate [periplasm] + H+ [periplasm] <-> D-glucuronate [cytosol] + H+ [cytosol]. glucuronate transport in via proton symport, periplasmatic, no gene assigned.
- D-glucose [extracellular space] <-> D-glucose [periplasm]. D-glucose diffusion extracellular to periplasm, no gene assigned.
- ATP [cytosol] + D-glucose [periplasm] + H2O [cytosol] -> ADP [cytosol] + D-glucose [cytosol] + H+ [cytosol] + phosphate [cytosol]. D-glucose transport via ABC system, periplasmatic (EC 3.6.3.17), no gene assigned.
- D-glucose [periplasm] + Phosphoenolpyruvate [cytosol] -> D-Glucose 6-phosphate [cytosol] + Pyruvate [cytosol]. D-glucose transport via PEP:Pyr PTS, periplasmatic, no gene assigned.
- L-glutamine [extracellular space] <-> L-glutamine [periplasm]. L-glutamine diffusion extracellular to periplasm, no gene assigned.
- ATP [cytosol] + L-glutamine [periplasm] + H2O [cytosol] -> ADP [cytosol] + L-glutamine [cytosol] + H+ [cytosol] + phosphate [cytosol]. L-glutamine transport via ABC system, periplasmatic (EC 3.6.3.21), no gene assigned.
- L-glutamine [periplasm] + H+ [periplasm] <-> L-glutamine [cytosol] + H+ [cytosol]. L-glutamine reversible transport via proton symport, periplasmatic, no gene assigned.
- Galantamine Glucuronide [extracellular space] <-> Galantamine Glucuronide [periplasm]. Galantamine Glucuronide diffusion extracellular to periplasm, no gene assigned.
- Galantamine Glucuronide [periplasm] + H+ [periplasm] -> Galantamine Glucuronide [cytosol] + H+ [cytosol]. Glucuronate transport in via proton symport Galantamine Glucuronide, periplasmatic, no gene assigned.
- Galantamine [cytosol] -> Galantamine [periplasm]. beta-glucuronidase reaction product export Galantamine, periplasmatic, no gene assigned.
- Galantamine [extracellular space] <-> Galantamine [periplasm]. Galantamine diffusion extracellular to periplasm, no gene assigned.
- L-glutamate [extracellular space] <-> L-glutamate [periplasm]. L-glutamate diffusion extracellular to periplasm, no gene assigned.
- ATP [cytosol] + L-glutamate [periplasm] + H2O [cytosol] -> ADP [cytosol] + L-glutamate [cytosol] + H+ [cytosol] + phosphate [cytosol]. L-glutamate transport via ABC system, periplasmatic (EC 3.6.3.21), no gene assigned.
- L-glutamate [periplasm] + H+ [periplasm] -> L-glutamate [cytosol] + H+ [cytosol]. L-glutamate transport in via proton symport, periplasmatic, no gene assigned.
- L-glutamate [periplasm] + Sodium [periplasm] -> L-glutamate [cytosol] + Sodium [cytosol]. Major Facilitator (Mfs) Tcdb:2.A.18.6.3, periplasmatic, no gene assigned.
- Glycyl-L-asparagine [extracellular space] <-> Glycyl-L-asparagine [periplasm]. Glycyl-L-asparagine diffusion extracellular to periplasm, no gene assigned.
- ATP [cytosol] + Glycyl-L-asparagine [periplasm] + H2O [cytosol] -> ADP [cytosol] + Glycyl-L-asparagine [cytosol] + H+ [cytosol] + phosphate [cytosol]. Glycyl-L-asparagine transport via ABC system, periplasmatic, no gene assigned.
- Glycyl-L-aspartate [extracellular space] <-> Glycyl-L-aspartate [periplasm]. Glycyl-L-aspartate diffusion extracellular to periplasm, no gene assigned.
- ATP [cytosol] + Glycyl-L-aspartate [periplasm] + H2O [cytosol] -> ADP [cytosol] + Glycyl-L-aspartate [cytosol] + H+ [cytosol] + phosphate [cytosol]. Glycyl-L-aspartate transport via ABC system, periplasmatic, no gene assigned.